# Selenocompound metabolism - Rhodococcus pyridinivorans TG9
KEGG pathway rby00450
Organism: Rhodococcus pyridinivorans TG9 (Prokaryotes > Bacteria > Actinomycetota > Rhodococcus)
The steps and any description are KEGG's general ones. This genome's genes are matched to them by orthology.
Class: Metabolism > Metabolism of other amino acids

[Reactions]
* L-Selenocysteine => L-Alanine + Hydrogen selenide. L-Selenocysteine + Reduced acceptor <=> Hydrogen selenide + L-Alanine + Acceptor (R03599, EC 4.4.1.16). Catalysed by cysteine desulfurase / selenocysteine lyase: CEJ39_13360, CEJ39_08065.
* Hydrogen selenide => Selenophosphoric acid. ATP + Hydrogen selenide + H2O <=> AMP + Selenophosphoric acid + Orthophosphate (R03595, EC 2.7.9.3). Catalysed by selenide, water dikinase: selD (CEJ39_10980).
* L-Seryl-tRNA(Sec) + Selenophosphoric acid => L-Selenocysteinyl-tRNA(Sec). L-Seryl-tRNA(Sec) + Selenophosphoric acid <=> L-Selenocysteinyl-tRNA(Sec) + Orthophosphate (R08219, EC 2.9.1.1). Catalysed by L-seryl-tRNA(Ser) seleniumtransferase: CEJ39_10990.
* Selenate => Adenylyl selenate. ATP + Selenate <=> Diphosphate + Adenylyl selenate (R04929, EC 2.7.7.4). Catalysed by bifunctional enzyme CysN/CysC: cysC (CEJ39_10440); sulfate adenylyltransferase subunit 1: CEJ39_17405; sulfate adenylyltransferase subunit 2: CEJ39_10435, CEJ39_17400.
* Se-Methyl-L-selenocysteine => Methaneselenol. Se-Methyl-L-selenocysteine + H2O <=> Pyruvate + Ammonia + Methaneselenol (R09366, EC 4.4.1.1). Catalysed by cystathionine gamma-lyase: CEJ39_17545.
* L-Selenocysteine => L-Selenocystathionine. O-Phosphorylhomoserine + L-Selenocysteine <=> L-Selenocystathionine + Orthophosphate (R04944, EC 2.5.1.48). Catalysed by cystathionine gamma-synthase: CEJ39_08270.
* L-Selenocystathionine => Selenohomocysteine. L-Selenocystathionine + H2O <=> Selenohomocysteine + Ammonia + Pyruvate (R04941, EC 4.4.1.13). Catalysed by cysteine-S-conjugate beta-lyase: CEJ39_22130.
* Selenohomocysteine => L-Selenomethionine. Selenohomocysteine + 5-Methyltetrahydropteroyltri-L-glutamate <=> L-Selenomethionine + Tetrahydropteroyltri-L-glutamate (R09365, EC 2.1.1.13, 2.1.1.14). Catalysed by 5-methyltetrahydrofolate--homocysteine methyltransferase: metH (CEJ39_14720); 5-methyltetrahydropteroyltriglutamate--homocysteine methyltransferase: CEJ39_21235, CEJ39_21240, CEJ39_20625.
* L-Selenomethionine => Methaneselenol. L-Selenomethionine + H2O <=> Methaneselenol + Ammonia + 2-Oxobutanoate (R04770, EC 4.4.1.1). Catalysed by cystathionine gamma-lyase: CEJ39_17545.
* L-Selenomethionine => Selenomethionyl-tRNA(Met). ATP + L-Selenomethionine + tRNA(Met) <=> AMP + Diphosphate + Selenomethionyl-tRNA(Met) (R04773, EC 6.1.1.10). Catalysed by methionyl-tRNA synthetase: CEJ39_07945.
* L-Selenocysteine => L-Selenocystathionine. O-Succinyl-L-homoserine + L-Selenocysteine <=> L-Selenocystathionine + Succinate (R04946, EC 2.5.1.48). Catalysed by cystathionine gamma-synthase: CEJ39_08270.
* Selenate => Selenite. Selenite + H2O + Ferricytochrome c <=> Selenate + Ferrocytochrome c (R07229, EC 1.97.1.9). Catalysed by putative selenate reductase molybdopterin-binding subunit: CEJ39_08865.
* Selenite => Hydrogen selenide. Hydrogen selenide + 3 NADP+ + 3 H2O <=> Selenite + 3 NADPH + 5 H+ (R03596, EC 1.8.1.9). Catalysed by thioredoxin reductase (NADPH): CEJ39_00125, trxB (CEJ39_02885).
* Methylselenic acid => Methaneselenol. 2 NADPH + 2 H+ + Methylselenic acid <=> 2 NADP+ + 2 H2O + Methaneselenol (R09372, EC 1.8.1.9). Catalysed by thioredoxin reductase (NADPH): CEJ39_00125, trxB.
